# Metabolic pathways - Moschus berezovskii (Chinese forest musk deer) (part 4 of 14)
KEGG pathway mbez01100
Organism: Moschus berezovskii (Chinese forest musk deer) (Eukaryotes > Animals > Mammals > Artiodactyla)
Genes are placed on KEGG's reference pathway by orthology. The organism may not use every step.

O-glycan biosynthesis, mucin type core (module M00056, complete in this genome):
Step 1: [Protein]-L-serine + UDP-N-acetyl-D-galactosamine <=> Tn antigen. UDP-N-acetyl-D-galactosamine + [Protein]-L-serine <=> UDP + Tn antigen (R05907, EC 2.4.1.41). Catalysed by polypeptide N-acetylgalactosaminyltransferase: GALNT6 (129535774), GALNT8 (129535937), GALNT4 (129537234), GALNT3 (129537905), GALNT5 (129538181), GALNT13 (129538238), GALNT14 (129539236), GALNT9 (129542560), GALNT17 (129545595), GALNT15 (129549579), GALNT1 (129549689), GALNTL5 (129552177), GALNT1 (129552573), GALNT11 (129552801), GALNT18 (129554509), GALNT2 (129555909), GALNT12 (129556856), GALNTL6 (129557473), GALNT7 (129557475), GALNT10 (129558120), GALNT16 (129562626).
Step 2: Tn antigen <=> Thomsen-Friedenreich antigen. UDP-D-galactose + Tn antigen <=> UDP + Thomsen-Friedenreich antigen (R05908, EC 2.4.1.122). Catalysed by glycoprotein-N-acetylgalactosamine 3-beta-galactosyltransferase: C1GALT1 (129552247); C1GALT1-specific chaperone 1: 129541065, 129551141, C1GALT1C1 (129564485).
Step 3: Thomsen-Friedenreich antigen <=> (Gal)1 (GalNAc)1 (GlcNAc)1 (Ser/Thr)1. UDP-N-acetyl-D-glucosamine + Thomsen-Friedenreich antigen <=> UDP + G00025 (R05912, EC 2.4.1.102). Catalysed by beta-1,3-galactosyl-O-glycosyl-glycoprotein beta-1,6-N-acetylglucosaminyltransferase: GCNT1 (129556762); N-acetylglucosaminyltransferase 3, mucin type: GCNT3 (129562428); beta-1,6-N-acetylglucosaminyltransferase 4: GCNT4 (129562935).
Step 4: From the product of step 1: Tn antigen <=> (GalNAc)1 (GlcNAc)1 (Ser/Thr)1. UDP-N-acetyl-D-glucosamine + Tn antigen <=> UDP + G00028 (R05909, EC 2.4.1.147). Catalysed by acetylgalactosaminyl-O-glycosyl-glycoprotein beta-1,3-N-acetylglucosaminyltransferase: B3GNT6 (129554041).
Step 5: (GalNAc)1 (GlcNAc)1 (Ser/Thr)1 <=> (GalNAc)1 (GlcNAc)2 (Ser/Thr)1. UDP-N-acetyl-D-glucosamine + G00028 <=> UDP + G00029 (R05915, EC 2.4.1.148). Catalysed by N-acetylglucosaminyltransferase 3, mucin type: GCNT3.
Step 6: From the product of step 1: Tn antigen <=> (GalNAc)1 (GlcNAc)1 (Ser/Thr)1. UDP-N-acetyl-D-glucosamine + Tn antigen <=> UDP + G00031 (R05910, EC 2.4.1.102). Catalysed by beta-1,3-galactosyl-O-glycosyl-glycoprotein beta-1,6-N-acetylglucosaminyltransferase: GCNT1.

Tyrosine degradation, tyrosine => homogentisate (module M00044, complete in this genome):
Step 1: L-Tyrosine <=> 3-(4-Hydroxyphenyl)pyruvate. L-Tyrosine + 2-Oxoglutarate <=> 3-(4-Hydroxyphenyl)pyruvate + L-Glutamate (R00734, EC 2.6.1.1, 2.6.1.5). Catalysed by tyrosine aminotransferase: TAT; aspartate aminotransferase, cytoplasmic: GOT1L1 (129549232), GOT1 (129555462); aspartate aminotransferase, mitochondrial: GOT2 (129547051). Alternatively: L-Tyrosine + H2O + Oxygen <=> 3-(4-Hydroxyphenyl)pyruvate + Ammonia + Hydrogen peroxide (R00729, EC 1.4.3.2). Catalysed by L-amino-acid oxidase: 129540891, IL4I1 (129546518).
Step 2: 3-(4-Hydroxyphenyl)pyruvate <=> Homogentisate. 3-(4-Hydroxyphenyl)pyruvate + Oxygen <=> Homogentisate + CO2 (R02521, EC 1.13.11.27). Catalysed by 4-hydroxyphenylpyruvate dioxygenase: HPD (129542689).
Step 3: Homogentisate <=> 4-Maleylacetoacetate. Homogentisate + Oxygen <=> 4-Maleylacetoacetate (R02519, EC 1.13.11.5). Catalysed by homogentisate 1,2-dioxygenase: HGD (129562378).
Step 4: 4-Maleylacetoacetate <=> 4-Fumarylacetoacetate (R03181, EC 5.2.1.2). Catalysed by maleylacetoacetate isomerase: GSTZ1 (129562654).
Step 5: 4-Fumarylacetoacetate <=> Acetoacetate + Fumarate. Acetoacetate + Fumarate <=> 4-Fumarylacetoacetate + H2O (R01364, EC 3.7.1.2). Catalysed by fumarylacetoacetase: FAH (129550354).

Tetrahydrobiopterin biosynthesis, GTP => BH4 (module M00842, complete in this genome):
Step 1: GTP <=> Formamidopyrimidine nucleoside triphosphate. GTP + H2O <=> Formamidopyrimidine nucleoside triphosphate (R00428, EC 3.5.4.16). Catalysed by GTP cyclohydrolase IA: GCH1 (129562744).
Step 2: Formamidopyrimidine nucleoside triphosphate <=> 2,5-Diaminopyrimidine nucleoside triphosphate. Formamidopyrimidine nucleoside triphosphate + H2O <=> 2,5-Diaminopyrimidine nucleoside triphosphate + Formate (R05046, EC 3.5.4.16). Catalysed by GTP cyclohydrolase IA: GCH1.
Step 3: 2,5-Diaminopyrimidine nucleoside triphosphate <=> 2,5-Diamino-6-(5'-triphosphoryl-3',4'-trihydroxy-2'-oxopentyl)-amino-4-oxopyrimidine (R05048, EC 3.5.4.16). Catalysed by GTP cyclohydrolase IA: GCH1.
Step 4: 2,5-Diamino-6-(5'-triphosphoryl-3',4'-trihydroxy-2'-oxopentyl)-amino-4-oxopyrimidine <=> 7,8-Dihydroneopterin 3'-triphosphate. 7,8-Dihydroneopterin 3'-triphosphate + H2O <=> 2,5-Diamino-6-(5'-triphosphoryl-3',4'-trihydroxy-2'-oxopentyl)-amino-4-oxopyrimidine (R04639, EC 3.5.4.16). Catalysed by GTP cyclohydrolase IA: GCH1.
Step 5: 7,8-Dihydroneopterin 3'-triphosphate <=> 6-Pyruvoyltetrahydropterin. 7,8-Dihydroneopterin 3'-triphosphate <=> 6-Pyruvoyltetrahydropterin + Triphosphate (R04286, EC 4.2.3.12). Catalysed by 6-pyruvoyltetrahydropterin/6-carboxytetrahydropterin synthase: PTS (129554336), 129564214.
Step 6: 6-Pyruvoyltetrahydropterin <=> Tetrahydrobiopterin. Tetrahydrobiopterin + 2 NADP+ <=> 6-Pyruvoyltetrahydropterin + 2 NADPH + 2 H+ (R08208, EC 1.1.1.153). Catalysed by sepiapterin reductase: SPR (129539777).

Pyrimidine deoxyribonucleotide biosynthesis, UDP => dTTP (module M00938, complete in this genome):
Step 1: UDP <=> dUDP. Reaction R02018 (RRM1, 129539405, RRM2, RRM2B), as in step 7 of module M00053.
Step 2: dUDP <=> dUTP. Reaction R02331 (NME1, NME4, NME3, NME6, AK9), as in step 8 of module M00053.
Step 3: dUTP <=> dUMP. dUTP + H2O <=> dUMP + Diphosphate (R02100, EC 3.6.1.23). Catalysed by dUTP diphosphatase: DUT (129562410).
Step 4: dUMP <=> dTMP. dUMP + 5,10-Methylenetetrahydrofolate <=> Dihydrofolate + dTMP (R02101, EC 2.1.1.45). Catalysed by thymidylate synthase: TYMS (129549752).
Step 5: dTMP <=> dTDP. ATP + dTMP <=> ADP + dTDP (R02094, EC 2.7.4.9). Catalysed by dTMP kinase: DTYMK (129541739).
Step 6: dTDP <=> dTTP. ATP + dTDP <=> ADP + dTTP (R02093, EC 2.7.4.6). Catalysed by nucleoside-diphosphate kinase: NME1, NME4, NME3, NME6; adenylate/nucleoside-diphosphate kinase: AK9.

C19-Steroid hormone biosynthesis, pregnenolone => testosterone => dihydrotestosterone (module M00976, complete in this genome):
Step 1: Pregnenolone <=> 17alpha-Hydroxypregnenolone. Reaction R03783 (CYP17A1, 129555959), as in step 1 of module M00977.
Step 2: 17alpha-Hydroxypregnenolone <=> Dehydroepiandrosterone. Reaction R08517 (CYP17A1, 129555959), as in step 2 of module M00110.
Step 3: Dehydroepiandrosterone <=> Androstenedione. Reaction R01837 (129541051), as in step 3 of module M00110.
Step 4: Androstenedione <=> Testosterone. Testosterone + NAD+ <=> Androstenedione + NADH + H+ (R01836, EC 1.1.1.239, 1.1.1.51). Catalysed by aldo-keto reductase family 1 member C3: 129547517, 129555459, 129559457, 129559483, 129559564, 129559569, 129559578, 129559602, 129559618, 129559630, 129559646; 17beta-estradiol 17-dehydrogenase / 3alpha(17beta)-hydroxysteroid dehydrogenase (NAD+): HSD17B2 (129547228); 17beta-estradiol 17-dehydrogenase / all-trans-retinol dehydrogenase (NAD+) / 3alpha(17beta)-hydroxysteroid dehydrogenase (NAD+): 129537008; 17beta-estradiol 17-dehydrogenase / 3alpha(17beta)-hydroxysteroid dehydrogenase (NAD+) / 3-oxoacyl-[acyl-carrier protein] reductase alpha subunit: HSD17B8 (129543409). Alternatively: Testosterone + NADP+ <=> Androstenedione + NADPH + H+ (R01838, EC 1.1.1.51, 1.1.1.64). Catalysed by aldo-keto reductase family 1 member C3: 129547517, 129555459, 129559457, 129559483, 129559564, 129559569, 129559578, 129559602, 129559618, 129559630, 129559646; testosterone 17beta-dehydrogenase (NADP+): HSD17B3.
Step 5: Testosterone <=> Dihydrotestosterone. Dihydrotestosterone + NADP+ <=> Testosterone + NADPH + H+ (R02497, EC 1.3.1.22). Catalysed by 3-oxo-5-alpha-steroid 4-dehydrogenase 1: SRD5A1; 3-oxo-5-alpha-steroid 4-dehydrogenase 2: SRD5A2 (129539358); 3-oxo-5-alpha-steroid 4-dehydrogenase 3 / polyprenol reductase: SRD5A3 (129561777).

C21-Steroid hormone biosynthesis, progesterone => cortisol/cortisone (module M00109, complete in this genome):
Step 1: Progesterone <=> 17alpha-Hydroxyprogesterone. Progesterone + [Reduced NADPH---hemoprotein reductase] + Oxygen <=> 17alpha-Hydroxyprogesterone + [Oxidized NADPH---hemoprotein reductase] + H2O (R02211, EC 1.14.14.19). Catalysed by steroid 17alpha-monooxygenase / 17alpha-hydroxyprogesterone deacetylase: CYP17A1, 129555959.
Step 2: 17alpha-Hydroxyprogesterone <=> 11-Deoxycortisol. 17alpha-Hydroxyprogesterone + [Reduced NADPH---hemoprotein reductase] + Oxygen <=> 11-Deoxycortisol + [Oxidized NADPH---hemoprotein reductase] + H2O (R03326, EC 1.14.14.16). Catalysed by steroid 21-monooxygenase: CYP21A2 (129543843).
Step 3: 11-Deoxycortisol <=> Cortisol. 11-Deoxycortisol + 2 Reduced ferredoxin + Oxygen + 2 H+ <=> Cortisol + 2 Oxidized ferredoxin + H2O (R02843, EC 1.14.15.4). Catalysed by steroid 11beta-monooxygenase: CYP11B2 (129560226).
Step 4: Cortisol <=> Cortisone. Cortisol + NAD+ <=> Cortisone + NADH + H+ (R02834, EC 1.1.1.-). Catalysed by corticosteroid 11-beta-dehydrogenase isozyme 2: HSD11B2 (129547006). Alternatively: Cortisol + NADP+ <=> Cortisone + NADPH + H+ (R02836, EC 1.1.1.146). Catalysed by corticosteroid 11-beta-dehydrogenase isozyme 1: HSD11B1 (129551236), HSD11B1L (129558821).

Urea cycle (module M00029, complete in this genome):
Step 1: Ammonia <=> Carbamoyl phosphate. 2 ATP + Ammonia + CO2 + H2O <=> 2 ADP + Orthophosphate + Carbamoyl phosphate (R00149, EC 6.3.4.16). Catalysed by carbamoyl-phosphate synthase (ammonia): CPS1 (129538560).
Step 2: Carbamoyl phosphate + L-Ornithine <=> L-Citrulline. Carbamoyl phosphate + L-Ornithine <=> Orthophosphate + L-Citrulline (R01398, EC 2.1.3.3). Catalysed by ornithine carbamoyltransferase: OTC (129564479).
Step 3: L-Citrulline + L-Aspartate <=> N-(L-Arginino)succinate. ATP + L-Citrulline + L-Aspartate <=> AMP + Diphosphate + N-(L-Arginino)succinate (R01954, EC 6.3.4.5). Catalysed by argininosuccinate synthase: ASS1 (129539081).
Step 4: N-(L-Arginino)succinate <=> L-Arginine + Fumarate. N-(L-Arginino)succinate <=> Fumarate + L-Arginine (R01086, EC 4.3.2.1). Catalysed by argininosuccinate lyase: ASL (129545585).
Step 5: L-Arginine <=> L-Ornithine + Urea. L-Arginine + H2O <=> L-Ornithine + Urea (R00551, EC 3.5.3.1). Catalysed by arginase: ARG1 (129560882), ARG2 (129563573).

Guanine ribonucleotide biosynthesis, IMP => GDP,GTP (module M00050, complete in this genome):
Step 1: IMP <=> Xanthosine 5'-phosphate. IMP + NAD+ + H2O <=> Xanthosine 5'-phosphate + NADH + H+ (R01130, EC 1.1.1.205). Catalysed by IMP dehydrogenase: IMPDH2 (129547824), IMPDH1 (129552622).
Step 2: Xanthosine 5'-phosphate <=> GMP. ATP + Xanthosine 5'-phosphate + Ammonia <=> AMP + Diphosphate + GMP (R01230, EC 6.3.5.2). Catalysed by GMP synthase (glutamine-hydrolysing): GMPS (129546339). Alternatively: ATP + Xanthosine 5'-phosphate + L-Glutamine + H2O <=> AMP + Diphosphate + GMP + L-Glutamate (R01231, EC 6.3.5.2). Catalysed by GMP synthase (glutamine-hydrolysing): GMPS.
Step 3: GMP <=> GDP. ATP + GMP <=> ADP + GDP (R00332, EC 2.7.4.8). Catalysed by guanylate kinase: GUK1 (129558047).
Step 4: GDP <=> GTP. ATP + GDP <=> ADP + GTP (R00330, EC 2.7.4.6). Catalysed by nucleoside-diphosphate kinase: NME1, NME4, NME3, NME6; adenylate/nucleoside-diphosphate kinase: AK9.

Pyrimidine ribonucleotide biosynthesis, UMP => UDP/UTP,CDP/CTP (module M00052, complete in this genome):
Step 1: UMP <=> UDP. ATP + UMP <=> ADP + UDP (R00158, EC 2.7.4.14). Catalysed by UMP-CMP kinase: CMPK1 (129540788), 129555096; UMP-CMP kinase 2, mitochondrial: CMPK2 (129539756).
Step 2: UDP <=> UTP. ATP + UDP <=> ADP + UTP (R00156, EC 2.7.4.6). Catalysed by nucleoside-diphosphate kinase: NME1, NME4, NME3, NME6; adenylate/nucleoside-diphosphate kinase: AK9.
Step 3: UTP <=> CTP. ATP + UTP + Ammonia <=> ADP + Orthophosphate + CTP (R00571, EC 6.3.4.2). Catalysed by CTP synthase: CTPS1 (129541050), CTPS2 (129564370). Alternatively: ATP + UTP + L-Glutamine + H2O <=> ADP + Orthophosphate + CTP + L-Glutamate (R00573, EC 6.3.4.2). Catalysed by CTP synthase: CTPS1, CTPS2.
Step 4: CTP <=> CDP. ATP + CDP <=> ADP + CTP (R00570, EC 2.7.4.6). Catalysed by nucleoside-diphosphate kinase: NME1, NME4, NME3, NME6; adenylate/nucleoside-diphosphate kinase: AK9.

C1-unit interconversion, eukaryotes (module M00141, complete in this genome):
Step 1: Tetrahydrofolate <=> 5,10-Methylenetetrahydrofolate. 5,10-Methylenetetrahydrofolate + Glycine + H2O <=> Tetrahydrofolate + L-Serine (R00945, EC 2.1.2.1). Catalysed by glycine hydroxymethyltransferase: SHMT2 (129536718), SHMT1 (129544214), 129553796.
Step 2: 5,10-Methylenetetrahydrofolate <=> 5,10-Methenyltetrahydrofolate. 5,10-Methylenetetrahydrofolate + NADP+ <=> 5,10-Methenyltetrahydrofolate + NADPH (R01220, EC 1.5.1.5). Catalysed by methylenetetrahydrofolate dehydrogenase (NADP+) / methenyltetrahydrofolate cyclohydrolase / formyltetrahydrofolate synthetase: MTHFD1 (129563010). Alternatively: 5,10-Methylenetetrahydrofolate + NAD+ <=> 5,10-Methenyltetrahydrofolate + NADH (R01218, EC 1.5.1.15). Catalysed by methylenetetrahydrofolate dehydrogenase(NAD+) / 5,10-methenyltetrahydrofolate cyclohydrolase: MTHFD2 (129539334), MTHFD2L (129561743).
Step 3: 5,10-Methenyltetrahydrofolate <=> 10-Formyltetrahydrofolate. 5,10-Methenyltetrahydrofolate + H2O <=> 10-Formyltetrahydrofolate + H+ (R01655, EC 3.5.4.9). Catalysed by methylenetetrahydrofolate dehydrogenase (NADP+) / methenyltetrahydrofolate cyclohydrolase / formyltetrahydrofolate synthetase: MTHFD1; methylenetetrahydrofolate dehydrogenase(NAD+) / 5,10-methenyltetrahydrofolate cyclohydrolase: MTHFD2, MTHFD2L.
Step 4: 10-Formyltetrahydrofolate <=> Tetrahydrofolate. Tetrahydrofolate + Formate + ATP <=> ADP + Orthophosphate + 10-Formyltetrahydrofolate (R00943, EC 6.3.4.3). Catalysed by methylenetetrahydrofolate dehydrogenase (NADP+) / methenyltetrahydrofolate cyclohydrolase / formyltetrahydrofolate synthetase: MTHFD1; monofunctional C1-tetrahydrofolate synthase, mitochondrial: MTHFD1L (129560871).

Catecholamine biosynthesis, tyrosine => dopamine => noradrenaline => adrenaline (module M00042, complete in this genome):
Step 1: L-Tyrosine <=> 3,4-Dihydroxy-L-phenylalanine. L-Tyrosine + Oxygen <=> 3,4-Dihydroxy-L-phenylalanine + H2O (R00731, EC 1.14.18.1). Catalysed by tyrosinase: TYR (129548563). Alternatively: Tetrahydrobiopterin + L-Tyrosine + Oxygen <=> 3,4-Dihydroxy-L-phenylalanine + Dihydrobiopterin + H2O (R01815, EC 1.14.16.2). Catalysed by tyrosine 3-monooxygenase: TH (129548408).
Step 2: 3,4-Dihydroxy-L-phenylalanine <=> Dopamine. 3,4-Dihydroxy-L-phenylalanine <=> Dopamine + CO2 (R02080, EC 4.1.1.28). Catalysed by aromatic-L-amino-acid/L-tryptophan decarboxylase: DDC (129552836).
Step 3: Dopamine <=> L-Noradrenaline. Dopamine + 2 Ascorbate + Oxygen <=> L-Noradrenaline + 2 Monodehydroascorbate + H2O (R02535, EC 1.14.17.1). Catalysed by dopamine beta-monooxygenase: DBH (129539725).
Step 4: L-Noradrenaline <=> L-Adrenaline. S-Adenosyl-L-methionine + L-Noradrenaline <=> S-Adenosyl-L-homocysteine + L-Adrenaline (R02533, EC 2.1.1.28). Catalysed by phenylethanolamine N-methyltransferase: PNMT (129544353).

Coenzyme A biosynthesis, pantothenate => CoA (module M00120, complete in this genome):
Step 1: Pantothenate <=> D-4'-Phosphopantothenate. ATP + Pantothenate <=> ADP + D-4'-Phosphopantothenate (R03018, EC 2.7.1.33). Catalysed by type II pantothenate kinase: PANK3 (129553128), PANK2 (129554781), PANK1 (129555554).
Step 2: D-4'-Phosphopantothenate <=> (R)-4'-Phosphopantothenoyl-L-cysteine. ATP + D-4'-Phosphopantothenate + L-Cysteine <=> AMP + Diphosphate + (R)-4'-Phosphopantothenoyl-L-cysteine (R04230, EC 6.3.2.51). Catalysed by phosphopantothenate---cysteine ligase (ATP): PPCS (129541503).
Step 3: (R)-4'-Phosphopantothenoyl-L-cysteine <=> Pantetheine 4'-phosphate. (R)-4'-Phosphopantothenoyl-L-cysteine <=> Pantetheine 4'-phosphate + CO2 (R03269, EC 4.1.1.36). Catalysed by phosphopantothenoylcysteine decarboxylase: PPCDC (129550447).
Step 4: Pantetheine 4'-phosphate <=> Dephospho-CoA. ATP + Pantetheine 4'-phosphate <=> Diphosphate + Dephospho-CoA (R03035, EC 2.7.7.3). Catalysed by phosphopantetheine adenylyltransferase / dephospho-CoA kinase: COASY (129544430).
Step 5: Dephospho-CoA <=> CoA. ATP + Dephospho-CoA <=> ADP + CoA (R00130, EC 2.7.1.24). Catalysed by phosphopantetheine adenylyltransferase / dephospho-CoA kinase: COASY.

Sphingosine biosynthesis (module M00099, complete in this genome):
Step 1: Palmitoyl-CoA <=> 3-Dehydrosphinganine. Palmitoyl-CoA + L-Serine <=> 3-Dehydrosphinganine + CoA + CO2 (R01281, EC 2.3.1.50). Catalysed by serine palmitoyltransferase: 129536081, SPTLC3 (129556479), SPTLC1 (129557013), SPTLC2 (129563611).
Step 2: 3-Dehydrosphinganine <=> Sphinganine. Sphinganine + NADP+ <=> 3-Dehydrosphinganine + NADPH + H+ (R02978, EC 1.1.1.102). Catalysed by 3-dehydrosphinganine reductase: KDSR (129549904).
Step 3: Sphinganine <=> Dihydroceramide. Acyl-CoA + Sphinganine <=> CoA + Dihydroceramide (R06517, EC 2.3.1.291, 2.3.1.297, 2.3.1.298, 2.3.1.299). Catalysed by sphingoid base N-stearoyltransferase: CERS1 (129559195); sphingoid base N-palmitoyltransferase: CERS5 (129537121), CERS6 (129538651); very-long-chain ceramide synthase: CERS2 (129540650), CERS4 (129559268); very-long-chain ceramide synthase / ultra-long-chain ceramide synthase: CERS3 (129550217).
Step 4: Dihydroceramide <=> N-Acylsphingosine. Dihydroceramide + 2 Ferrocytochrome b5 + Oxygen + 2 H+ <=> N-Acylsphingosine + 2 Ferricytochrome b5 + 2 H2O (R06519, EC 1.14.19.17). Catalysed by sphingolipid 4-desaturase/C4-monooxygenase: DEGS2 (129550647), DEGS1 (129551651).
Step 5: N-Acylsphingosine <=> Sphingosine. N-Acylsphingosine + H2O <=> Fatty acid + Sphingosine (R01494, EC 3.5.1.23). Catalysed by alkaline ceramidase: ACER2 (129557553), ACER1 (129558780); acid ceramidase: ASAH1 (129549335); neutral ceramidase: ASAH2 (129555587).

N-glycan precursor trimming (module M00073, complete in this genome):
Step 1: (Glc)3 (GlcNAc)2 (Man)9 (Asn)1 <=> (Glc)2 (GlcNAc)2 (Man)9 (Asn)1. H2O + G00009 <=> beta-D-Glucose + G00171 (R05979, EC 3.2.1.106). Catalysed by mannosyl-oligosaccharide glucosidase: MOGS (129539429).
Step 2: (Glc)2 (GlcNAc)2 (Man)9 (Asn)1 <=> (Glc)1 (GlcNAc)2 (Man)9 (Asn)1. H2O + G00171 <=> D-Glucose + G00010 (R05980, EC 3.2.1.207). Catalysed by mannosyl-oligosaccharide alpha-1,3-glucosidase: GANAB (129548864).
Step 3: (Glc)1 (GlcNAc)2 (Man)9 (Asn)1 <=> (GlcNAc)2 (Man)9 (Asn)1. H2O + G00010 <=> D-Glucose + G00011 (R05981, EC 3.2.1.207). Catalysed by mannosyl-oligosaccharide alpha-1,3-glucosidase: GANAB.
Step 4: (GlcNAc)2 (Man)9 (Asn)1 <=> (GlcNAc)2 (Man)8 (Asn)1. H2O + G00011 <=> D-Mannose + G10694 (R06722, EC 3.2.1.209). Catalysed by endoplasmic reticulum Man9GlcNAc2 1,2-alpha-mannosidase: MAN1B1 (129539240), 129539648.
Step 5: (GlcNAc)2 (Man)8 (Asn)1 <=> (GlcNAc)2 (Man)5 (Asn)1. G10694 + 3 H2O <=> G00012 + 3 D-Mannose (R12479, EC 3.2.1.113). Catalysed by mannosyl-oligosaccharide alpha-1,2-mannosidase: MAN1C1 (129538449), MAN1A2 (129541696), MAN1A1 (129561319).

Keratan sulfate degradation (module M00079, complete in this genome):
Step 1: Keratan sulfate <=> (Gal)2 (GlcNAc)2 (S)3. Reaction R07805. No gene is listed for this step.
Step 2: (Gal)2 (GlcNAc)2 (S)3 <=> (Gal)2 (GlcNAc)2 (S)2. G01945 + H2O <=> G01977 + Sulfate (R07806, EC 3.1.6.4). Catalysed by N-acetylgalactosamine-6-sulfatase: GALNS (129547169).
Step 3: (Gal)2 (GlcNAc)2 (S)2 <=> (Gal)1 (GlcNAc)2 (S)2. G01977 + H2O <=> G13073 + D-Galactose (R07807, EC 3.2.1.23). Catalysed by beta-galactosidase: GLB1 (129548171).
Step 4: (Gal)1 (GlcNAc)2 (S)2 <=> (Gal)1 (GlcNAc)2 (S)1. G13073 + H2O <=> G13074 + Sulfate (R07808, EC 3.1.6.14). Catalysed by N-acetylglucosamine-6-sulfatase: GNS.
Step 5: (Gal)1 (GlcNAc)2 (S)1 <=> (Gal)1 (GlcNAc)1 (S)1. G13074 + H2O <=> G01391 + N-Acetyl-D-glucosamine (R07809, EC 3.2.1.52). Catalysed by hexosaminidase: HEXB (129553169), 129553171, HEXA (129562790).
  Alternative to steps 4-5: (Gal)1 (GlcNAc)2 (S)2 <=> (Gal)1 (GlcNAc)1 (S)1. G13073 + H2O <=> G01391 + N-Acetyl-D-glucosamine 6-sulfate (R07810, EC 3.2.1.52). Catalysed by hexosaminidase: HEXB, 129553171, HEXA.

Molybdenum cofactor biosynthesis, GTP => molybdenum cofactor (module M00880, complete in this genome):
Step 1: GTP <=> (8S)-3',8-Cyclo-7,8-dihydroguanosine 5'-triphosphate. GTP + S-Adenosyl-L-methionine + Reduced acceptor <=> (8S)-3',8-Cyclo-7,8-dihydroguanosine 5'-triphosphate + 5'-Deoxyadenosine + L-Methionine + Acceptor (R09394, EC 4.1.99.22). Catalysed by GTP 3',8-cyclase / cyclic pyranopterin monophosphate synthase: MOCS1 (129543056).
Step 2: (8S)-3',8-Cyclo-7,8-dihydroguanosine 5'-triphosphate <=> Precursor Z. (8S)-3',8-Cyclo-7,8-dihydroguanosine 5'-triphosphate + H2O <=> Precursor Z + Diphosphate (R11372, EC 4.6.1.17). Catalysed by GTP 3',8-cyclase / cyclic pyranopterin monophosphate synthase: MOCS1.
Step 3: Precursor Z <=> Molybdopterin. Precursor Z + 2 Thiocarboxy-[sulfur-carrier protein] <=> Molybdopterin + 2 Sulfur-carrier protein (R09395, EC 2.8.1.12). Catalysed by molybdopterin synthase catalytic subunit: MOCS2 (129553268).
Step 4: Molybdopterin <=> Adenylated molybdopterin. ATP + Molybdopterin <=> Diphosphate + Adenylated molybdopterin (R09726, EC 2.7.7.75). Catalysed by gephyrin: GPHN (129562719).
Step 5: Adenylated molybdopterin <=> Molybdoenzyme molybdenum cofactor. Adenylated molybdopterin + Molybdate <=> Molybdoenzyme molybdenum cofactor + AMP + H2O (R09735, EC 2.10.1.1). Catalysed by gephyrin: GPHN.

Guanine ribonucleotide degradation, GMP => Urate (module M00959, complete in this genome):
Step 1: GMP <=> Guanosine. GMP + H2O <=> Guanosine + Orthophosphate (R01227, EC 3.1.3.5). Catalysed by 5'-nucleotidase: NT5C1B, NT5DC4, NT5C1A, NT5M, NT5C, NT5C2; 5'-nucleotidase: NT5E.
Step 2: Guanosine <=> Guanine. Guanosine + Orthophosphate <=> Guanine + alpha-D-Ribose 1-phosphate (R02147, EC 2.4.2.1). Catalysed by purine-nucleoside phosphorylase: PNP; purine-nucleoside/S-methyl-5'-thioadenosine phosphorylase / adenosine deaminase: LACC1.
Step 3: Guanine <=> Xanthine. Guanine + H2O <=> Xanthine + Ammonia (R01676, EC 3.5.4.3). Catalysed by guanine deaminase: GDA (129556739).
Step 4: Xanthine <=> Urate. Reaction R02103 (XDH), as in step 7 of module M00958. Alternatively: Reaction R02107 (XDH), as in step 7 of module M00958.

Thyroid hormone biosynthesis, tyrosine => triiodothyronine/thyroxine (module M00043, complete in this genome):
Step 1: L-Tyrosine <=> 3-Iodo-L-tyrosine. Hydroiodic acid + 3-Iodo-L-tyrosine <=> Iodine + L-Tyrosine (R03539, EC 1.11.1.8). Catalysed by thyroid peroxidase: TPO (129557445).
Step 2: 3-Iodo-L-tyrosine <=> 3,5-Diiodo-L-tyrosine. Hydroiodic acid + 3,5-Diiodo-L-tyrosine <=> 3-Iodo-L-tyrosine + Iodine (R03973, EC 1.11.1.8). Catalysed by thyroid peroxidase: TPO.
Step 3: 3,5-Diiodo-L-tyrosine <=> Triiodothyronine. 3-Iodo-L-tyrosine + 3,5-Diiodo-L-tyrosine + Hydrogen peroxide <=> Triiodothyronine + Dehydroalanine + 2 H2O (R03953, EC 1.11.1.8). Catalysed by thyroid peroxidase: TPO.
Step 4: From the product of step 2: 3,5-Diiodo-L-tyrosine <=> Thyroxine. 2 3,5-Diiodo-L-tyrosine + Hydrogen peroxide <=> Thyroxine + Dehydroalanine + 2 H2O (R03208, EC 1.11.1.8). Catalysed by thyroid peroxidase: TPO.

Methionine degradation (module M00035, complete in this genome):
Step 1: L-Methionine <=> S-Adenosyl-L-methionine. Reaction R00177 (MAT2A, MAT1A, MAT2B), as in step 1 of module M00034.
Step 2: S-Adenosyl-L-methionine <=> S-Adenosyl-L-homocysteine. S-Adenosyl-L-methionine + DNA cytosine <=> S-Adenosyl-L-homocysteine + 5-Methylcytosine in DNA (R04858, EC 2.1.1.37). Catalysed by DNA (cytosine-5)-methyltransferase 1: DNMT1 (129558633); DNA (cytosine-5)-methyltransferase 3: DNMT3A (129540103).
Step 3: S-Adenosyl-L-homocysteine <=> L-Homocysteine. S-Adenosyl-L-homocysteine + H2O <=> Adenosine + L-Homocysteine (R00192, EC 3.13.2.1). Catalysed by adenosylhomocysteinase: AHCYL1 (129541682), AHCYL2 (129552634), AHCY (129562579).
Step 4: L-Serine + L-Homocysteine <=> L-Cystathionine. L-Serine + L-Homocysteine <=> L-Cystathionine + H2O (R01290, EC 4.2.1.22). Catalysed by cystathionine beta-synthase: CBS (129548156).

Adenine ribonucleotide biosynthesis, IMP => ADP,ATP (module M00049, complete in this genome):
Step 1: IMP <=> N6-(1,2-Dicarboxyethyl)-AMP. GTP + IMP + L-Aspartate <=> GDP + Orthophosphate + N6-(1,2-Dicarboxyethyl)-AMP (R01135, EC 6.3.4.4). Catalysed by adenylosuccinate synthase: 129537985, 129545276, ADSS1 (129550704), ADSS2 (129551605).
Step 2: N6-(1,2-Dicarboxyethyl)-AMP <=> AMP. N6-(1,2-Dicarboxyethyl)-AMP <=> Fumarate + AMP (R01083, EC 4.3.2.2). Catalysed by adenylosuccinate lyase: ADSL.
Step 3: AMP => ADP. ATP + AMP <=> 2 ADP (R00127, EC 2.7.4.3). Catalysed by adenylate kinase: 129535249, 129537198, AK2 (129537785), AK8 (129539419), AK1 (129539731), AK4 (129540762), AK5 (129541314), AK7 (129550633); adenylate/nucleoside-diphosphate kinase: AK9. Alternatively: Nucleoside triphosphate + AMP <=> NDP + ADP (R00333, EC 2.7.4.10). Catalysed by nucleoside-triphosphate--adenylate kinase: AK3 (129557606).
Step 4: ADP <=> ATP. ATP + NDP <=> ADP + Nucleoside triphosphate (R00331, EC 2.7.4.6). Catalysed by nucleoside-diphosphate kinase: NME1, NME4, NME3, NME6; adenylate/nucleoside-diphosphate kinase: AK9.

Inositol phosphate metabolism, PI=> PIP2 => Ins(1,4,5)P3 => Ins(1,3,4,5)P4 (module M00130, complete in this genome):
Step 1: 1-Phosphatidyl-D-myo-inositol <=> 1-Phosphatidyl-1D-myo-inositol 4-phosphate. ATP + 1-Phosphatidyl-D-myo-inositol <=> ADP + 1-Phosphatidyl-1D-myo-inositol 4-phosphate (R03361, EC 2.7.1.67). Catalysed by phosphatidylinositol 4-kinase A: PI4KA (129542507); phosphatidylinositol 4-kinase type 2: PI4K2A (129555480), PI4K2B (129561735); phosphatidylinositol 4-kinase B: PI4KB (129540670).
Step 2: 1-Phosphatidyl-1D-myo-inositol 4-phosphate <=> 1-Phosphatidyl-D-myo-inositol 4,5-bisphosphate. ATP + 1-Phosphatidyl-1D-myo-inositol 4-phosphate <=> ADP + 1-Phosphatidyl-D-myo-inositol 4,5-bisphosphate (R03469, EC 2.7.1.68). Catalysed by 1-phosphatidylinositol-4-phosphate 5-kinase: PIP5K1A (129541834), PIP5K1B (129557632), PIP5K1C (129558539); phosphatidylinositol-4-phosphate 5-kinase-like protein 1: PIP5KL1 (129539589).
Step 3: 1-Phosphatidyl-D-myo-inositol 4,5-bisphosphate <=> D-myo-Inositol 1,4,5-trisphosphate. 1-Phosphatidyl-D-myo-inositol 4,5-bisphosphate + H2O <=> D-myo-Inositol 1,4,5-trisphosphate + 1,2-Diacyl-sn-glycerol (R03435, EC 3.1.4.11). Catalysed by phosphatidylinositol phospholipase C, gamma-1: PLCG1 (129563552); phosphatidylinositol phospholipase C, delta: PLCD4 (129537808), PLCD3 (129544503), PLCD1 (129548145); phosphatidylinositol phospholipase C, beta: PLCB3 (129548814), PLCB4 (129556526), PLCB1 (129556560), PLCB2 (129563187); phosphatidylinositol phospholipase C, gamma-2: PLCG2 (129547229); phosphatidylinositol phospholipase C, epsilon: PLCE1 (129555525); phosphatidylinositol phospholipase C, zeta: PLCZ1 (129536847); phosphatidylinositol phospholipase C, eta: PLCH1 (129546362), PLCH2 (129551436).
Step 4: D-myo-Inositol 1,4,5-trisphosphate <=> 1D-myo-Inositol 1,3,4,5-tetrakisphosphate. ATP + D-myo-Inositol 1,4,5-trisphosphate <=> ADP + 1D-myo-Inositol 1,3,4,5-tetrakisphosphate (R03433, EC 2.7.1.127). Catalysed by 1D-myo-inositol-triphosphate 3-kinase: ITPKC (129546795), ITPKB (129551627), ITPKA (129563237).

Inositol phosphate metabolism, Ins(1,3,4,5)P4 => Ins(1,3,4)P3 => myo-inositol (module M00131, complete in this genome):
Step 1: 1D-myo-Inositol 1,3,4,5-tetrakisphosphate <=> 1D-myo-Inositol 1,3,4-trisphosphate. 1D-myo-Inositol 1,3,4,5-tetrakisphosphate + H2O <=> 1D-myo-Inositol 1,3,4-trisphosphate + Orthophosphate (R03430, EC 3.1.3.56). Catalysed by inositol polyphosphate 5-phosphatase INPP5A: INPP5A (129555233); inositol polyphosphate 5-phosphatase INPP5J/K: INPP5K (129541310), INPP5J (129542733).
Step 2: 1D-myo-Inositol 1,3,4-trisphosphate <=> D-myo-Inositol 3,4-bisphosphate. 1D-myo-Inositol 1,3,4-trisphosphate + H2O <=> D-myo-Inositol 3,4-bisphosphate + Orthophosphate (R03427, EC 3.1.3.57). Catalysed by inositol polyphosphate 1-phosphatase: INPP1 (129538163).
Step 3: D-myo-Inositol 3,4-bisphosphate <=> 1D-myo-Inositol 3-phosphate. D-myo-Inositol 3,4-bisphosphate + H2O <=> 1D-myo-Inositol 3-phosphate + Orthophosphate (R04372, EC 3.1.3.66). Catalysed by inositol polyphosphate-4-phosphatase: INPP4A (129539703), INPP4B (129542374).
Step 4: 1D-myo-Inositol 3-phosphate <=> myo-Inositol. 1D-myo-Inositol 3-phosphate + H2O <=> myo-Inositol + Orthophosphate (R01187, EC 3.1.3.25). Catalysed by myo-inositol-1(or 4)-monophosphatase: IMPA2 (129549797), IMPA1 (129560093).

Glycosaminoglycan biosynthesis, linkage tetrasaccharide (module M00057, complete in this genome):
Step 1: [Protein]-L-serine <=> (Xyl)1 (Ser)1. UDP-D-xylose + [Protein]-L-serine <=> UDP + G00154 (R05925, EC 2.4.2.26). Catalysed by protein xylosyltransferase: XYLT2 (129544262), XYLT1 (129545407).
Step 2: (Xyl)1 (Ser)1 <=> (Gal)1 (Xyl)1 (Ser)1. UDP-D-galactose + G00154 <=> UDP + G00155 (R05926, EC 2.4.1.133). Catalysed by xylosylprotein 4-beta-galactosyltransferase: B4GALT7 (129558109).
Step 3: (Gal)1 (Xyl)1 (Ser)1 <=> (Gal)2 (Xyl)1 (Ser)1. UDP-D-galactose + G00155 <=> UDP + G00156 (R05927, EC 2.4.1.134). Catalysed by galactosylxylosylprotein 3-beta-galactosyltransferase: B3GALT6 (129551405).
Step 4: (Gal)2 (Xyl)1 (Ser)1 <=> (Gal)2 (GlcA)1 (Xyl)1 (Ser)1. UDP-D-glucuronate + G00156 <=> UDP + G00157 (R05928, EC 2.4.1.135). Catalysed by galactosylgalactosylxylosylprotein 3-beta-glucuronosyltransferase 3: B3GAT3 (129548868).

Melatonin biosynthesis, animals, tryptophan => serotonin => melatonin (module M00037, complete in this genome):
Step 1: L-Tryptophan <=> 5-Hydroxy-L-tryptophan. Tetrahydrobiopterin + L-Tryptophan + Oxygen <=> 5-Hydroxy-L-tryptophan + Dihydrobiopterin + H2O (R01814, EC 1.14.16.4). Catalysed by tryptophan 5-monooxygenase: TPH2 (129536337), TPH1 (129554463).
Step 2: 5-Hydroxy-L-tryptophan <=> Serotonin. 5-Hydroxy-L-tryptophan <=> Serotonin + CO2 (R02701, EC 4.1.1.28). Catalysed by aromatic-L-amino-acid/L-tryptophan decarboxylase: DDC.
Step 3: Serotonin <=> N-Acetylserotonin. Acetyl-CoA + Serotonin <=> CoA + N-Acetylserotonin (R02911, EC 2.3.1.87). Catalysed by arylalkylamine N-acetyltransferase: 129544688, 129544691.
Step 4: N-Acetylserotonin <=> Melatonin. S-Adenosyl-L-methionine + N-Acetylserotonin <=> S-Adenosyl-L-homocysteine + Melatonin (R03130, EC 2.1.1.4). Catalysed by acetylserotonin O-methyltransferase: ASMT (129535155).

Histidine degradation, histidine => N-formiminoglutamate => glutamate (module M00045, complete in this genome):
Step 1: L-Histidine <=> Urocanate. L-Histidine <=> Urocanate + Ammonia (R01168, EC 4.3.1.3). Catalysed by histidine ammonia-lyase: HAL (129536701).
Step 2: Urocanate <=> 4-Imidazolone-5-propanoate. 4-Imidazolone-5-propanoate <=> Urocanate + H2O (R02914, EC 4.2.1.49). Catalysed by urocanate hydratase: UROC1 (129547663).
Step 3: 4-Imidazolone-5-propanoate <=> N-Formimino-L-glutamate. 4-Imidazolone-5-propanoate + H2O <=> N-Formimino-L-glutamate (R02288, EC 3.5.2.7). Catalysed by imidazolonepropionase: AMDHD1 (129536577).
Step 4: N-Formimino-L-glutamate <=> N-Formyl-L-glutamate. Reaction R02286. No gene is listed for this step.
Step 5: N-Formyl-L-glutamate <=> L-Glutamate. Reaction R00525. No gene is listed for this step.
  Alternative to steps 4-5: N-Formimino-L-glutamate <=> L-Glutamate. 5-Formiminotetrahydrofolate + L-Glutamate <=> Tetrahydrofolate + N-Formimino-L-glutamate (R02287, EC 2.1.2.5). Catalysed by glutamate formiminotransferase / formiminotetrahydrofolate cyclodeaminase: FTCD (129548810).
